# Cardiolipin Biosynthesis CL(10:0/12:0/14:0/a-21:0) (SMP0176508)

Organism: Homo sapiens
Category: Metabolite Pathway / Metabolic

## Summary
Cardiolipin (CL) is an important component of the inner mitochondrial membrane where it constitutes about 20% of the total lipid composition. It is essential for the optimal function of numerous enzymes that are involved in mitochondrial energy metabolism (Wikipedia). Cardiolipin biosynthesis occurs mainly in the mitochondria, but there also exists an alternative synthesis route for CDP-diacylglycerol that takes place in the endoplasmic reticulum. This second route may supplement this pathway. All membrane-localized enzymes are coloured dark green in the image. First, dihydroxyacetone phosphate (or glycerone phosphate) from glycolysis is used by the cytosolic enzyme glycerol-3-phosphate dehydrogenase [NAD(+)] to synthesize sn-glycerol 3-phosphate. Second, the mitochondrial outer membrane enzyme glycerol-3-phosphate acyltransferase esterifies an acyl-group to the sn-1 position of sn-glycerol 3-phosphate to form 1-acyl-sn-glycerol 3-phosphate (lysophosphatidic acid or LPA). Third, the enzyme 1-acyl-sn-glycerol-3-phosphate acyltransferase converts LPA into phosphatidic acid (PA or 1,2-diacyl-sn-glycerol 3-phosphate) by esterifying an acyl-group to the sn-2 position of the glycerol backbone. PA is then transferred to the inner mitochondrial membrane to continue cardiolipin synthesis. Fourth, magnesium-dependent phosphatidate cytidylyltransferase catalyzes the conversion of PA into CDP-diacylglycerol. Fifth, CDP-diacylglycerol--glycerol-3-phosphate 3-phosphatidyltransferase synthesizes phosphatidylglycerophosphate (PGP). Sixth, phosphatidylglycerophosphatase and protein-tyrosine phosphatase dephosphorylates PGP to form phosphatidylglycerol (PG). Last, cardiolipin synthase catalyzes the synthesis of cardiolipin by transferring a phosphatidyl group from a second CDP-diacylglycerol to PG. It requires a divalent metal cation cofactor.

## Reactions among these elements
1. Dihydroxyacetone phosphate + NADH => Glycerol 3-phosphate + NAD; enzyme: Glycerol-3-phosphate dehydrogenase [NAD(+)], cytoplasmic (GPD1)
2. Decanoyl-CoA + Glycerol 3-phosphate => Coenzyme A + LysoPA(10:0/0:0); enzyme: Glycerol-3-phosphate acyltransferase (GPAM), glycerol-3-phosphate acyltransferase
3. LysoPA(10:0/0:0) + Lauroyl-CoA => Coenzyme A + PA(10:0/12:0); enzyme: 1-Acyl-sn-glycerol-3-phosphate acyltransferase epsilon

## Proteins
Glycerol-3-phosphate dehydrogenase [NAD(+)], cytoplasmic (GPD1, P21695); 1-Acyl-sn-glycerol-3-phosphate acyltransferase epsilon (AGPAT5, Q9NUQ2); Phosphatidate cytidylyltransferase 2 (CDS2, O95674); CDP-diacylglycerol--glycerol-3-phosphate 3-phosphatidyltransferase, mitochondrial (PGS1, Q32NB8); Phosphatidylglycerophosphatase and protein-tyrosine phosphatase 1 (PTPMT1, Q8WUK0); Cardiolipin synthase (CRLS1, Q9UJA2); Glycerol-3-phosphate acyltransferase

## Genes in the diagram
GPAM

## Metabolites
CDP-DG(10:0/12:0); Coenzyme A; Cytidine monophosphate; Cytidine triphosphate; Decanoyl-CoA; Dihydroxyacetone phosphate; Glycerol 3-phosphate; Hydrogen Ion; Lauroyl-CoA; LysoPA(10:0/0:0); NAD; NADH; PA(10:0/12:0); PG(16:0/16:0); PGP(10:0/12:0); Phosphate; Pyrophosphate; Water

## References
PMID 16678169, PMID 21173190, PMID 22409430, PMID 18238778, PMID 16460752, PMID 24549054, PMID 7772607, PMID 14702039, PMID 17974005